Aminosugar metabolism in Helicobacter pylori Shi112
Subsystem of AGORA2 Helicobacter pylori Shi112, a genome-scale metabolic model of Helicobacter pylori Shi112, version 2.01. It holds 10 reactions and 12 genes.
Reactions are grouped by the subsystem they have in other AGORA2 strains.

1. Phosphoacetylglucosamine Mutase (ACGAMPM), EC 5.4.2.3
   N-acetyl-D-glucosamine 6-phosphate(2-) <=> N-Acetyl-D-glucosamine 1-phosphate  (cytoplasm)
   Genes: WP_001172234.1 or HPSH112_RS05780

2. UDP-N-Acetylglucosamine Diphosphorylase (UAGDP), EC 2.7.7.23
   N-Acetyl-D-glucosamine 1-phosphate + H+ + UTP => Diphosphate + UDP-N-acetyl-alpha-D-glucosamine(2-)  (cytoplasm)
   Genes: 1163740.3.735_5_4.peg

3. UDP-N-Acetylglucosamine 4-Epimerase (UAG4E), EC 5.1.3.7
   UDP-N-acetyl-alpha-D-glucosamine(2-) <=> UDP-N-acetyl-D-galactosamine(2-)  (cytoplasm)
   Genes: HPSH112_RS05335 or WP_001196150.1

4. UDP-N-acetylglucosamine acyltransferase (UAGAAT), EC 2.3.1.129
   (R)-3-Hydroxytetradecanoyl-[acyl-carrier protein] + UDP-N-acetyl-alpha-D-glucosamine(2-) <=> acyl carrier protein + UDP-3-O-(3-hydroxytetradecanoyl)-N-acetylglucosamine  (cytoplasm)
   Genes: HPSH112_RS06810 or WP_000034080.1

5. UDP-N-acetylglucosamine 1-carboxyvinyltransferase (EC 2.5.1.7) (UAGCVT_r)
   Phosphoenolpyruvate + UDP-N-acetyl-alpha-D-glucosamine(2-) <=> phosphate + UDP-N-acetyl-3-O-(1-carboxyvinyl)-D-glucosamine  (cytoplasm)
   Genes: WP_000346513.1 or HPSH112_RS03685

6. N-Acetylneuraminate 9-Phosphate Pyruvate-Lyase (Pyruvate-Phosphorylating) (ACNAM9PL), EC 2.5.1.57
   N-acetyl-D-mannosamine 6-phosphate(2-) + H2O + Phosphoenolpyruvate => N-Acetylneuraminate 9-phosphate + phosphate  (cytoplasm)
   Genes: WP_000655143.1

7. N-acetylneuraminate synthase (ACNAMS), EC 2.5.1.56, 4.1.3.19
   N-acetyl-D-mannosamine + H2O + Phosphoenolpyruvate => N-acetylneuraminate + phosphate  (cytoplasm)
   Genes: WP_000655143.1

8. CMP Sialic Acid Synthase (CMPSAS), EC 2.7.7.43
   N-acetylneuraminate + CTP => CMP-N-acetyl-beta-neuraminate(2-) + Diphosphate  (cytoplasm)
   Genes: HPSH112_RS01870

9. UDPglucosamine 4-epimerase (G4E)
   UDP-glucosamine <=> UDP-galactosamine  (cytoplasm)
   Genes: WP_001196150.1 or HPSH112_RS05335

10. Glutamine-Fructose-6-Phosphate Transaminase (GF6PTA), EC 2.6.1.16
   D-Fructose 6-phosphate + L-glutamine => D-Glucosamine 6-phosphate + L-glutamate  (cytoplasm)
   Genes: 1163740.3.1570.peg